658086.0 (lanl/friendlyNets): Transport
Organism: Lachnospiraceae bacterium 3_1_57FAA_CT1
121 reactions and 432 genes.
The model file names no subsystems; reactions are grouped by the subsystem or pathway that their identifiers have in BiGG, VMH, KEGG or MetaCyc, so a group may be only a fragment of its pathway.

1. D-galactose transport via ABC system (rxn05162_c0)
   Galactose [extracellular space] + H2O [cytosol] + ATP [cytosol] → Galactose [cytosol] + ADP [cytosol] + Phosphate [cytosol] + H+ [cytosol]
   Genes: EGN43466.1 or EGN43468.1 or EGN44101.1 or EGN43467.1

2. L-methionine R-oxide transport via ABC system (rxn05614_c0)
   L-methionine R-oxide [extracellular space] + H2O [cytosol] + ATP [cytosol] → L-methionine R-oxide [cytosol] + ADP [cytosol] + Phosphate [cytosol] + H+ [cytosol]
   Genes: (EGN32912.1 or EGN42481.1) and (EGN32910.2 or EGN42480.1)

3. Lead (Pb+2) ABC transporter (rxn10344_c0)
   Pb [cytosol] + H2O [cytosol] + ATP [cytosol] → Pb [extracellular space] + ADP [cytosol] + Phosphate [cytosol] + H+ [cytosol]
   Genes: EGN42039.1 or EGN35718.1 or EGN40193.1 or EGN38641.1

4. D-xylose transport via ABC system (rxn05167_c0)
   Xylose [extracellular space] + H2O [cytosol] + ATP [cytosol] → Xylose [cytosol] + ADP [cytosol] + Phosphate [cytosol] + H+ [cytosol]
   Genes: EGN40412.1 or EGN32846.1 or EGN40410.1 or EGN34626.1 or EGN32848.1 or EGN32847.1 or EGN40411.1 or EGN38680.1

5. D-xylose transport in via proton symport (rxn05671_c0)
   H+ [extracellular space] + Xylose [extracellular space] ⇌ H+ [cytosol] + Xylose [cytosol]
   Genes: EGN36489.1 or EGN41370.1

6. oligopeptide-transporting ATPase (rxn05542_c0), EC 3.6.3.23, 3.A.1.5.-
   L-alanylglycine [extracellular space] + H2O [cytosol] + ATP [cytosol] → L-alanylglycine [cytosol] + ADP [cytosol] + Phosphate [cytosol] + H+ [cytosol]
   Genes: EGN32365.1 or EGN40401.1 or EPC05337.1 or EPC05270.1

7. Dipeptide transport via ABC system (ala-thr) (rxn05545_c0), EC 3.A.1.5.-
   ala-L-Thr-L [extracellular space] + H2O [cytosol] + ATP [cytosol] → ala-L-Thr-L [cytosol] + ADP [cytosol] + Phosphate [cytosol] + H+ [cytosol]
   Genes: EGN32365.1 or EGN40401.1 or EPC05337.1 or EPC05270.1

8. phosphate ABC transporter permease protein (rxn11268_c0)
   PPi [cytosol] + H+ [cytosol] → PPi [extracellular space] + H+ [extracellular space]
   Genes: EGN31419.1

9. Dipeptide transport via ABC system (ala-glu) (rxn05541_c0), EC 3.A.1.5.-
   ala-L-glu-L [extracellular space] + H2O [cytosol] + ATP [cytosol] → ala-L-glu-L [cytosol] + ADP [cytosol] + Phosphate [cytosol] + H+ [cytosol]
   Genes: EGN32365.1 or EGN40401.1 or EPC05337.1 or EPC05270.1

10. salicin transport via PEP:Pyr PTS (rxn05647_c0)
   Salicin [extracellular space] + Phosphoenolpyruvate [cytosol] ⇌ Salicin-6P [cytosol] + Pyruvate [cytosol]
   Genes: EGN46641.1 and EGN46642.1

11. D-glucosamine transport via PEP:Pyr PTS (rxn05569_c0)
   GLUM [extracellular space] + Phosphoenolpyruvate [cytosol] ⇌ D-Glucosamine phosphate [cytosol] + Pyruvate [cytosol]
   Genes: EGN46641.1

12. D-fructose transport via PEP:Pyr PTS (rxn05560_c0)
   D-Fructose [extracellular space] + Phosphoenolpyruvate [cytosol] ⇌ D-fructose-1-phosphate [cytosol] + Pyruvate [cytosol]
   Genes: EGN46641.1

13. mannitol transport via PEP:Pyr PTS (rxn05617_c0)
   D-Mannitol [extracellular space] + Phosphoenolpyruvate [cytosol] ⇌ D-mannitol-1-phosphate [cytosol] + Pyruvate [cytosol]
   Genes: EGN46641.1

14. maltose transport via PEP:Pyr PTS (rxn05607_c0)
   Maltose [extracellular space] + Phosphoenolpyruvate [cytosol] ⇌ maltose-6-phosphate [cytosol] + Pyruvate [cytosol]
   Genes: EGN46641.1

15. sucrose transport via PEP:Pyr PTS (rxn05655_c0)
   Sucrose [extracellular space] + Phosphoenolpyruvate [cytosol] ⇌ 6-Phosphosucrose [cytosol] + Pyruvate [cytosol]
   Genes: EGN41495.1 or (EGN41495.1 and EGN41495.1 and EGN46641.1)

16. Galactitol transport via PEP:Pyr PTS (rxn05567_c0)
   Dulcose [extracellular space] + Phosphoenolpyruvate [cytosol] ⇌ Galactitol 1-phosphate [cytosol] + Pyruvate [cytosol]
   Genes: EGN46641.1

17. N-Acetyl-D-glucosamine transport via PEP:Pyr PTS (rxn05485_c0)
   N-Acetyl-D-glucosamine [extracellular space] + Phosphoenolpyruvate [cytosol] ⇌ Pyruvate [cytosol] + N-Acetyl-D-glucosamine 6-phosphate [cytosol]
   Genes: EGN46641.1

18. arbutin transport via PEP:Pyr PTS (rxn05501_c0)
   Ursin [extracellular space] + Phosphoenolpyruvate [cytosol] ⇌ Arbutin-6P [cytosol] + Pyruvate [cytosol]
   Genes: EGN46641.1 and EGN46642.1

19. D-sorbitol transport via PEP:Pyr PTS (periplasm) (rxn09242_c0)
   Sorbitol [extracellular space] + Phosphoenolpyruvate [cytosol] ⇌ Sorbitol 6-phosphate [cytosol] + Pyruvate [cytosol]
   Genes: EGN46641.1

20. D-mannose transport via PEP:Pyr PTS (rxn05610_c0)
   D-Mannose [extracellular space] + Phosphoenolpyruvate [cytosol] ⇌ D-mannose-6-phosphate [cytosol] + Pyruvate [cytosol]
   Genes: EGN46641.1

21. D-glucose transport via PEP:Pyr PTS (rxn05226_c0)
   D-Glucose [extracellular space] + Phosphoenolpyruvate [cytosol] ⇌ Pyruvate [cytosol] + D-glucose-6-phosphate [cytosol]
   Genes: EGN42117.1 or EGN41960.1 or EGN46640.1 or EGN41268.1 or EGN46641.1

22. trehalose transport via PEP:Pyr PTS (rxn02005_c0)
   TRHL [extracellular space] + Phosphoenolpyruvate [cytosol] ⇌ Pyruvate [cytosol] + Trehalose 6-phosphate [cytosol]
   Genes: EGN46641.1 or EGN43041.1 or EGN43041.1

23. cellobiose transport via PEP:Pyr PTS (rxn05518_c0)
   CELB [extracellular space] + Phosphoenolpyruvate [cytosol] ⇌ Pyruvate [cytosol] + cellobiose 6-phoshate [cytosol]
   Genes: EGN31950.1

24. Cadmium-translocating P-type ATPase (rxn05516_c0), EC 3.6.3.3, 3.6.3.46, 3.A.3.-.-
   Cd2+ [cytosol] + H2O [cytosol] + ATP [cytosol] → Cd2+ [extracellular space] + ADP [cytosol] + Phosphate [cytosol] + H+ [cytosol]
   Genes: EGN42039.1 or EGN35718.1 or EGN40193.1 or EGN38641.1

25. ATP phosphohydrolase (disaccharide-importing) (rxn05598_c0), EC 3.6.3.18
   LACT [extracellular space] + H2O [cytosol] + ATP [cytosol] → ADP [cytosol] + Phosphate [cytosol] + H+ [cytosol] + LACT [cytosol]
   Genes: (EGN44832.1 or EGN47282.1) and EGN47283.2

26. Cob(1)alamin transport via ABC system (periplasm) (rxn08192_c0), EC 3.6.3.33
   Cbl [extracellular space] + H2O [cytosol] + ATP [cytosol] → Cbl [cytosol] + ADP [cytosol] + Phosphate [cytosol] + H+ [cytosol]
   Genes: EGN30513.1

27. ATP phosphohydrolase (glycerol-3-phosphate-importing) (rxn05158_c0), EC 3.6.3.20, 7.6.2.j
   Glycerol-3-phosphate [extracellular space] + H2O [cytosol] + ATP [cytosol] → ADP [cytosol] + Phosphate [cytosol] + H+ [cytosol] + Glycerol-3-phosphate [cytosol]
   Genes: EGN39234.1 or EGN33791.1 or EGN39986.1 or EGN41343.1 or EGN40946.1 or EGN41272.1 or EGN40943.1

28. glycerol-3-phosphate transport in via proton symport (rxn05578_c0)
   H+ [extracellular space] + Glycerol-3-phosphate [extracellular space] ⇌ H+ [cytosol] + Glycerol-3-phosphate [cytosol]
   Genes: EGN33819.1

29. Na+/glutamate symport (rxn05298_c0)
   L-Glutamate [extracellular space] + Na+ [extracellular space] ⇌ Na+ [cytosol] + L-Glutamate [cytosol]
   Genes: EGN37115.1

30. GLUt2 (rxn05297_c0)
   L-Glutamate [extracellular space] + H+ [extracellular space] ⇌ L-Glutamate [cytosol] + H+ [cytosol]
   Genes: EGN37115.1

31. Urea-ABC transport (rxn05157_c0)
   Urea [extracellular space] + H2O [cytosol] + ATP [cytosol] → Urea [cytosol] + ADP [cytosol] + Phosphate [cytosol] + H+ [cytosol]
   Genes: EGN35058.1 or EGN35055.1 or EGN35054.1 or EGN35056.1 or EGN35057.1

32. nonpolar-amino-acid-transporting ATPase (rxn05161_c0), EC 3.6.3.22
   L-Leucine [extracellular space] + H2O [cytosol] + ATP [cytosol] → L-Leucine [cytosol] + ADP [cytosol] + Phosphate [cytosol] + H+ [cytosol]
   Genes: EGN37118.1 or EGN37117.1 or EGN37121.1 or EGN37119.1 or EGN37120.1

33. chromate transport out via proton antiport (rxn05526_c0), EC 2.A.51.-.-
   chromate [cytosol] + H+ [extracellular space] ⇌ chromate [extracellular space] + H+ [cytosol]
   Genes: EGN40653.1

34. oligopeptide-transporting ATPase (rxn05539_c0), EC 3.6.3.23, 3.A.1.5.-
   Cys-Gly [extracellular space] + H2O [cytosol] + ATP [cytosol] → Cys-Gly [cytosol] + ADP [cytosol] + Phosphate [cytosol] + H+ [cytosol]
   Genes: EGN32365.1 or EGN40401.1 or EGN41082.1 or EPC05337.1 or EGN41084.1 or EGN41889.1 or EGN32804.1 or EGN31965.2 or EGN32935.1 or EGN41083.1 or EGN32369.1 or EGN32805.1 or EPC05270.1

35. Ammonia transport via diffusion (rxn05466_c0)
   NH3 [extracellular space] ⇌ NH3 [cytosol]
   Genes: EGN42044.1

36. arginine/ornithine antiporter (periplasm) (rxn08153_c0)
   L-Arginine [extracellular space] + Ornithine [cytosol] ⇌ Ornithine [extracellular space] + L-Arginine [cytosol]
   Genes: EGN37870.1

37. nickel transport via ABC system (rxn05174_c0), EC 3.6.3.24, 7.2.2.i
   Ni2+ [extracellular space] + H2O [cytosol] + ATP [cytosol] → Ni2+ [cytosol] + ADP [cytosol] + Phosphate [cytosol] + H+ [cytosol]
   Genes: EGN33474.1 or EGN40404.1 or EGN32861.2 or EGN32368.1 or EPC05300.1 or EGN41890.1 or EGN32862.1 or EGN33475.1 or EGN33471.1 or EGN35087.1 or EGN32860.1 or EGN33473.2 or EGN33472.1

38. potassium irreversible transport via proton symporter (rxn05595_c0), EC 2.A.37.-.-
   K+ [extracellular space] + H+ [extracellular space] ⇌ K+ [cytosol] + H+ [cytosol]
   Genes: EGN40005.1 or EGN30651.1 or EGN30652.1 or EGN40006.1

39. NMN permease (periplasm) (rxn08995_c0)
   Nicotinamide ribonucleotide [extracellular space] ⇌ Nicotinamide ribonucleotide [cytosol]
   Genes: EGN33245.1

40. oligopeptide-transporting ATPase (rxn05535_c0), EC 3.6.3.23, 3.A.1.5.-
   Gly-Met [extracellular space] + H2O [cytosol] + ATP [cytosol] → Gly-Met [cytosol] + ADP [cytosol] + Phosphate [cytosol] + H+ [cytosol]
   Genes: EGN32365.1 or EGN40401.1 or EPC05337.1 or EPC05270.1

41. phosphate-transporting ATPase (rxn05145_c0), EC 3.6.3.27, 3.A.1.7.-, 7.3.2.1
   Phosphate [extracellular space] + H2O [cytosol] + ATP [cytosol] → ADP [cytosol] + 2 Phosphate [cytosol] + H+ [cytosol]
   Genes: EGN33339.1 or EGN33340.1 or EGN33341.2 or EGN33338.1 or EGN47997.1 or EGN40331.1 or EGN33767.1 or EGN39248.1 or EGN33483.1 or EGN40649.1 or EGN34203.1 or EGN38853.1 or EGN43310.1 or EGN37100.1 or EGN40884.1 or EGN43406.1 or EGN31401.1 or EGN36518.1

42. nonpolar-amino-acid-transporting ATPase (rxn05219_c0), EC 3.6.3.22
   L-Methionine [extracellular space] + H2O [cytosol] + ATP [cytosol] → ADP [cytosol] + Phosphate [cytosol] + L-Methionine [cytosol] + H+ [cytosol]
   Genes: ((EGN32912.1 or EGN42481.1) and (EGN32910.2 or EGN42480.1)) or EGN32913.1 or EGN42482.1

43. zinc transport via ABC system (rxn05150_c0), EC 3.A.1.15.-, 7.2.2.s
   Zn2+ [extracellular space] + H2O [cytosol] + ATP [cytosol] → Zn2+ [cytosol] + ADP [cytosol] + Phosphate [cytosol] + H+ [cytosol]
   Genes: EGN44074.1 or EGN37869.1 or EPC05351.1 or EGN44076.1 or EGN44075.1 or EPC05352.1

44. oligopeptide-transporting ATPase (rxn05533_c0), EC 3.6.3.23, 3.A.1.5.-
   ala-L-asp-L [extracellular space] + H2O [cytosol] + ATP [cytosol] → ala-L-asp-L [cytosol] + ADP [cytosol] + Phosphate [cytosol] + H+ [cytosol]
   Genes: EGN32365.1 or EGN40401.1 or EPC05337.1 or EPC05270.1

45. melibiose transport in via symport (rxn05612_c0)
   Melibiose [extracellular space] + H+ [extracellular space] ⇌ Melibiose [cytosol] + H+ [cytosol]
   Genes: EPC05329.1

46. Gly-Phe ABC transporters (rxn12850_c0), EC 3.A.1.5.-
   Gly-Phe [extracellular space] + H2O [cytosol] + ATP [cytosol] → ADP [cytosol] + Phosphate [cytosol] + H+ [cytosol] + Gly-Phe [cytosol]
   Genes: EGN32365.1 or EGN40401.1 or EPC05337.1 or EPC05270.1

47. spermidine transport via ABC system (rxn05175_c0), EC 3.6.3.31
   Spermidine [extracellular space] + H2O [cytosol] + ATP [cytosol] → Spermidine [cytosol] + ADP [cytosol] + Phosphate [cytosol] + H+ [cytosol]
   Genes: EGN40847.1 or EGN41199.1 or EGN40846.1 or EGN40845.1 or EGN40848.1 or EGN40846.1 or EGN40845.1

48. D-methionine transport via ABC system (rxn05183_c0), EC 7.4.2.j
   D-Methionine [extracellular space] + H2O [cytosol] + ATP [cytosol] → D-Methionine [cytosol] + ADP [cytosol] + Phosphate [cytosol] + H+ [cytosol]
   Genes: (EGN32912.1 or EGN42481.1) and (EGN32910.2 or EGN42480.1)

49. Aspartate-H+ symport (rxn05217_c0)
   L-Aspartate [extracellular space] + H+ [extracellular space] ⇌ L-Aspartate [cytosol] + H+ [cytosol]
   Genes: EGN37115.1

50. L-alanine transport in via proton symport (rxn05496_c0)
   L-Alanine [extracellular space] + H+ [extracellular space] ⇌ L-Alanine [cytosol] + H+ [cytosol]
   Genes: EPC05350.1

51. Alanine-Sodium symporter (rxn05215_c0)
   L-Alanine [extracellular space] + Na+ [extracellular space] ⇌ L-Alanine [cytosol] + Na+ [cytosol]
   Genes: EPC05350.1

52. Gly-Cys ABC transporters (rxn12848_c0), EC 3.A.1.5.-
   Gly-Cys [extracellular space] + H2O [cytosol] + ATP [cytosol] → ADP [cytosol] + Phosphate [cytosol] + H+ [cytosol] + Gly-Cys [cytosol]
   Genes: EGN32365.1 or EGN40401.1 or EGN31964.1 or EGN35089.1 or EGN41616.1 or EGN40405.1 or EGN40313.1 or EGN34880.1 or EGN32367.1 or EGN32934.1 or EGN35088.1 or EGN40312.1 or EGN41886.1 or EGN40406.1 or EGN32803.1 or EGN41615.1 or EPC05175.1 or EGN32366.1 or EGN31963.1 or EGN34879.1 or EPC05337.1 or EPC05270.1

53. putrescine transport via ABC system (rxn05163_c0), EC 3.6.3.31
   Putrescine [extracellular space] + H2O [cytosol] + ATP [cytosol] → Putrescine [cytosol] + ADP [cytosol] + Phosphate [cytosol] + H+ [cytosol]
   Genes: EGN40847.1 or EGN41199.1 or EGN40846.1 or EGN40845.1 or EGN40848.1 or EGN40846.1 or EGN40845.1

54. oligopeptide-transporting ATPase (rxn05547_c0), EC 3.6.3.23, 3.A.1.5.-
   Gly-Gln [extracellular space] + H2O [cytosol] + ATP [cytosol] → ADP [cytosol] + Phosphate [cytosol] + H+ [cytosol] + Gly-Gln [cytosol]
   Genes: EGN32365.1 or EGN40401.1 or EPC05337.1 or EPC05270.1

55. riboflavin transport in via proton symport (rxn05645_c0)
   Riboflavin [extracellular space] + H+ [extracellular space] ⇌ H+ [cytosol] + Riboflavin [cytosol]
   Genes: EGN40872.1 or EGN33026.1

56. L-arabinose transport via ABC system (rxn05173_c0)
   L-Arabinose [extracellular space] + H2O [cytosol] + ATP [cytosol] → ADP [cytosol] + Phosphate [cytosol] + H+ [cytosol] + L-Arabinose [cytosol]
   Genes: EGN32377.1

57. D-alanine transport via proton symport (rxn05494_c0), EC 2.A.3.1.-
   D-Alanine [extracellular space] + H+ [extracellular space] ⇌ H+ [cytosol] + D-Alanine [cytosol]
   Genes: EPC05350.1

58. cytosine transport in via proton symport (rxn05527_c0)
   Cytosine [extracellular space] + H+ [extracellular space] ⇌ H+ [cytosol] + Cytosine [cytosol]
   Genes: EPC05239.1

59. K(+)-importing ATPase (rxn08762_c0), EC 3.6.3.10, 3.6.3.12, 7.2.2.d
   H2O [cytosol] + ATP [cytosol] + K+ [extracellular space] → ADP [cytosol] + Phosphate [cytosol] + H+ [cytosol] + K+ [cytosol]
   Genes: EGN30659.1 or EGN30661.1 or EGN30660.2

60. iron (II) transport via diffusion (extracellular to periplasm) (rxn08475_c0)
   Fe2+ [cytosol] ⇌ Fe2+ [extracellular space]
   Genes: EGN40828.1 or EGN40996.1 or EGN43008.1

61. monosaccharide-transporting ATPase (rxn05549_c0), EC 3.6.3.17
   Thyminose [extracellular space] + H2O [cytosol] + ATP [cytosol] → Thyminose [cytosol] + ADP [cytosol] + Phosphate [cytosol] + H+ [cytosol]
   Genes: EGN43521.1

62. Maltose-ABC transport (rxn05170_c0), EC 3.6.3.18, 3.6.3.19, 3.A.1.1.-
   H2O [cytosol] + ATP [cytosol] + Maltose [extracellular space] → ADP [cytosol] + Phosphate [cytosol] + H+ [cytosol] + Maltose [cytosol]
   Genes: EGN32377.1 or EGN31481.1 or EGN39573.1 or EGN33813.1 or EGN34505.1 or EGN38779.1 or EGN35772.1 or EGN34419.1 or EGN39555.1 or EGN41657.2 or EGN41368.1 or EPC05145.1 or EPC05363.1 or EGN34110.1 or EGN39938.1 or EGN42895.1 or EGN43219.1 or EGN38868.1 or EGN40188.1 or EGN43052.1 or EGN35322.1 or EGN43481.1 or EGN39233.1 or EGN40665.1 or EGN43005.1 or EGN43290.1 or EGN47317.1 or EGN32180.1 or EGN34889.1 or EGN43201.2 or EGN32396.1 or EGN32271.1 or EGN41479.1 or EGN44058.1 or EGN40181.1 or EGN33778.1 or EGN36025.1 or EGN38816.1 or EGN32325.1 or EGN32384.2 or EGN35765.1 or EGN31448.1 or EGN36514.1 or EGN43491.1 or EGN47505.1 or EGN38909.1 or EGN36474.1 or EGN30647.1 or EGN33455.1 or EGN36541.1 or EGN42858.1 or EGN31921.1 or EGN32350.1 or EGN33800.1 or EPC05141.1 or EGN43187.1 or EGN39529.1 or EGN36949.1 or EGN35785.1 or EGN36550.1 or EGN42597.1 or EGN46663.1 or EGN34391.1 or EPC05096.1 or EGN31555.2 or EGN32312.1 or EGN34430.1 or EPC05208.1 or EGN39459.1 or EGN38606.1 or EGN32334.1 or EGN35821.1 or EGN32223.1 or EGN33528.1 or EGN34625.1 or EGN42035.1 or EGN39028.1 or EGN34630.1 or EGN32378.1 or EGN40636.1 or EGN41697.1 or EGN32407.1 or EGN30683.1 or EGN35734.1 or EGN38671.1 or EGN48037.1 or EGN41321.1 or EGN46343.1 or EGN42888.1 or EGN47306.1 or EGN44856.1 or EGN42754.1 or EGN43533.1 or EGN42353.1 or EGN35759.1 or EGN39020.1 or EGN31381.1 or EGN31462.1 or EGN31347.1 or EGN31441.1 or EGN38771.2 or EGN34649.1 or EGN38721.1 or EGN38886.1 or EGN36553.1 or EGN39469.1 or EGN35815.1 or EGN41060.1 or EGN35041.1 or EPC05172.1 or EGN47953.1 or EGN31354.2 or EPC05068.1 or EGN32776.1 or EGN30200.1 or EGN40984.1 or EGN46380.1 or EGN39038.1 or EPC05192.1 or EGN34658.1 or EGN33039.1 or EGN35727.1 or EPC05326.1 or EGN38878.1 or EGN32222.1 or EGN31468.2 or EGN36473.1 or EGN31554.1 or EGN31348.1 or EGN38679.1 or EGN36948.1 or EGN38605.1 or EGN39019.1 or EGN40795.1 or EGN32270.1 or EGN47504.1 or EGN38885.1 or EGN39037.1 or EGN33454.1 or EGN43490.1 or EGN40637.1 or EGN36552.1 or EGN41059.1 or EGN43532.1 or EGN38762.1 or EGN33812.1 or EGN31440.1 or EGN39984.1 or EGN34429.1 or EGN38770.1 or EGN33790.1 or EGN47316.1 or EGN38670.1 or EGN39937.1 or EGN31461.1 or EGN35803.1 or EGN35670.1 or EGN33148.1 or EGN46662.1 or EGN34109.1 or EGN38815.1 or EGN40180.1 or EGN30646.1 or EGN35040.1 or EGN35321.2 or EGN36106.1 or EGN39206.1 or EGN43200.1 or EGN33807.1 or EGN34624.2 or EGN30199.1 or EGN38778.1 or EGN34657.2 or EGN47305.1 or EGN36024.1 or EGN41696.1 or EGN46344.1 or EGN30682.1 or EGN34648.1 or EGN36513.1 or EGN35771.1 or EPC05144.1 or EGN30507.1 or EGN40187.1 or EGN39029.2 or EGN39437.1 or EGN36549.1 or EGN39232.1 or EGN31522.1 or EGN35764.1 or EGN31934.1 or EGN32395.1 or EGN46605.2 or EGN30765.1 or EGN35733.1 or EGN38867.1 or EGN44057.1 or EGN31447.1 or EGN42857.1 or EGN42596.1 or EGN31480.1 or EGN42352.1 or EGN36540.1 or EGN33527.1 or EGN32383.1 or EGN41656.1 or EGN33038.1 or EGN32820.1 or EGN43051.1 or EGN41367.1 or EPC05159.1 or EGN35786.1 or EGN43289.1 or EGN37582.1 or EGN33777.1 or EGN30211.1 or EGN41320.1 or EGN42036.1 or EGN40664.1 or EGN35820.1 or EGN42878.1 or EGN31920.1 or EGN39458.1 or EGN39554.1 or EGN34390.1 or EPC05195.1 or EGN34888.1 or EGN32349.1 or EGN37684.1 or EGN32416.1 or EGN33799.1 or EGN42753.1 or EGN35726.1 or EGN43218.1 or EGN42894.1 or EGN32179.2 or EGN44855.1 or EGN35814.1 or EPC05083.1 or EGN40944.1 or EGN42887.1 or EPC05184.1 or EGN32406.1 or EGN32311.1 or EGN38877.1 or EGN38908.2 or EGN43317.1 or EGN43186.1 or EGN34418.1 or EGN35336.2 or EGN39528.1 or EGN31380.1 or EGN32324.2 or EGN46381.1 or EGN32775.1 or EGN43480.1 or EGN39468.1 or EPC05168.1 or EGN43254.1 or EGN39470.1

63. Glycine betaine transport via ABC system (rxn05181_c0), EC 3.A.1.12.-
   BET [extracellular space] + H2O [cytosol] + ATP [cytosol] → BET [cytosol] + ADP [cytosol] + Phosphate [cytosol] + H+ [cytosol]
   Genes: EGN39992.1

64. Inorganic phosphate transporter (rxn05312_c0), EC 2.A.20.-.-
   Phosphate [cytosol] + H+ [cytosol] → Phosphate [extracellular space] + H+ [extracellular space]
   Genes: EGN31419.1

65. Gly-Try ABC transporters (rxn12851_c0), EC 3.A.1.5.-
   Gly-Tyr [extracellular space] + H2O [cytosol] + ATP [cytosol] → ADP [cytosol] + Phosphate [cytosol] + H+ [cytosol] + Gly-Tyr [cytosol]
   Genes: EGN32365.1 or EGN40401.1 or EPC05337.1 or EPC05270.1

66. Proton sodium antiport (rxn05209_c0)
   H+ [cytosol] + Na+ [extracellular space] ⇌ H+ [extracellular space] + Na+ [cytosol]
   Genes: (EGN39243.1 and (EGN47989.1 or EGN40107.1 or EGN33124.1)) or EGN47989.1 or EGN40107.1 or EGN33124.1

67. nonpolar-amino-acid-transporting ATPase (rxn05165_c0), EC 3.6.3.22
   L-Proline [extracellular space] + H2O [cytosol] + ATP [cytosol] → ADP [cytosol] + Phosphate [cytosol] + H+ [cytosol] + L-Proline [cytosol]
   Genes: EGN39992.1

68. Nitrate reductase (Ubiquinol-8) (periplasm) (rxn09001_c0), EC 1.7.99.4
   Nitrate [cytosol] + 2 H+ [cytosol] + Ubiquinol-8 [cytosol] → Nitrite [cytosol] + H2O [cytosol] + 2 H+ [extracellular space] + Ubiquinone-8 [cytosol]
   Genes: EGN46318.1

69. Nitrate reductase cytochrome-c type (2 protons translocated) (rxn14427_c0)
   Cytochrome-C-red [cytosol] + 3 H+ [extracellular space] + Nitrate [cytosol] ⇌ Cytochrome-C-ox [cytosol] + H2O [cytosol] + Nitrite [cytosol]
   Genes: EGN46318.1

70. L-methionine S-oxide transport via ABC system (rxn05613_c0)
   L-Methionine S-oxide [extracellular space] + H2O [cytosol] + ATP [cytosol] → ADP [cytosol] + Phosphate [cytosol] + H+ [cytosol] + L-Methionine S-oxide [cytosol]
   Genes: (EGN32912.1 or EGN42481.1) and (EGN32910.2 or EGN42480.1)

71. Mercury (Hg+2) ABC transporter (periplasm) (rxn08715_c0)
   Hg2+ [cytosol] + H2O [cytosol] + ATP [cytosol] → Hg2+ [extracellular space] + ADP [cytosol] + Phosphate [cytosol] + H+ [cytosol]
   Genes: EGN42039.1 or EGN35718.1 or EGN40193.1 or EGN38641.1

72. oligopeptide-transporting ATPase (rxn05544_c0), EC 3.6.3.23, 3.A.1.5.-
   Ala-Leu [extracellular space] + H2O [cytosol] + ATP [cytosol] → ADP [cytosol] + Phosphate [cytosol] + H+ [cytosol] + Ala-Leu [cytosol]
   Genes: EGN32365.1 or EGN40401.1 or EPC05337.1 or EPC05270.1

73. oligopeptide-transporting ATPase (rxn05537_c0), EC 3.6.3.23
   gly-asp-L [extracellular space] + H2O [cytosol] + ATP [cytosol] → ADP [cytosol] + Phosphate [cytosol] + H+ [cytosol] + gly-asp-L [cytosol]
   Genes: EGN32365.1 or EGN40401.1 or EPC05337.1 or EPC05270.1

74. phosphate transport in/out via three Na+ symporter (rxn05313_c0), EC 2.A.58.-.-
   Phosphate [extracellular space] + 3 Na+ [extracellular space] ⇌ Phosphate [cytosol] + 3 Na+ [cytosol]
   Genes: EGN42010.1 or EPC05124.1

75. Dipeptide transport via ABC system (gly-pro-L) (rxn05538_c0), EC 3.A.1.5.-
   gly-pro-L [extracellular space] + H2O [cytosol] + ATP [cytosol] → ADP [cytosol] + Phosphate [cytosol] + H+ [cytosol] + gly-pro-L [cytosol]
   Genes: EGN32365.1 or EGN40401.1 or EPC05337.1 or EPC05270.1

76. Gly-Leu ABC transporters (rxn12849_c0), EC 3.A.1.5.-
   Gly-Leu [extracellular space] + H2O [cytosol] + ATP [cytosol] → ADP [cytosol] + Phosphate [cytosol] + H+ [cytosol] + Gly-Leu [cytosol]
   Genes: EGN32365.1 or EGN40401.1 or EPC05337.1 or EPC05270.1

77. nonpolar-amino-acid-transporting ATPase (rxn05179_c0), EC 3.6.3.22
   L-Isoleucine [extracellular space] + H2O [cytosol] + ATP [cytosol] → ADP [cytosol] + Phosphate [cytosol] + H+ [cytosol] + L-Isoleucine [cytosol]
   Genes: EGN37118.1 or EGN37117.1 or EGN37121.1 or EGN37119.1 or EGN37120.1

78. Biotin ABC transporter (rxn05223_c0)
   BIOT [extracellular space] + H2O [cytosol] + ATP [cytosol] → ADP [cytosol] + Phosphate [cytosol] + H+ [cytosol] + BIOT [cytosol]
   Genes: EGN40700.1

79. potassium transport out via proton antiport (rxn05596_c0), EC 2.A.37.-.-
   H+ [extracellular space] + K+ [cytosol] ⇌ H+ [cytosol] + K+ [extracellular space]
   Genes: EGN30653.1

80. Vitamin ABC transport (rxn05187_c0)
   Vitamin B12 [extracellular space] + H2O [cytosol] + ATP [cytosol] → Vitamin B12 [cytosol] + ADP [cytosol] + Phosphate [cytosol] + H+ [cytosol]
   Genes: EGN30513.1

81. Dipeptide transport via ABC system (gly-glu) (rxn05534_c0)
   gly-glu-L [extracellular space] + H2O [cytosol] + ATP [cytosol] → ADP [cytosol] + Phosphate [cytosol] + H+ [cytosol] + gly-glu-L [cytosol]
   Genes: EGN32365.1 or EGN40401.1 or EPC05337.1 or EPC05270.1

82. oligopeptide-transporting ATPase (rxn05540_c0), EC 3.6.3.23, 3.A.1.5.-
   Ala-Gln [extracellular space] + H2O [cytosol] + ATP [cytosol] → ADP [cytosol] + Phosphate [cytosol] + H+ [cytosol] + Ala-Gln [cytosol]
   Genes: EGN32365.1 or EGN40401.1 or EPC05337.1 or EPC05270.1

83. Uracil permease (rxn05197_c0), EC 2.A.40.-.-
   Uracil [extracellular space] + H+ [extracellular space] ⇌ H+ [cytosol] + Uracil [cytosol]
   Genes: EGN35728.1 or EGN35728.1

84. Dipeptide transport via ABC system (met-ala) (rxn05536_c0), EC 3.A.1.5.-
   met-L-ala-L [extracellular space] + H2O [cytosol] + ATP [cytosol] → ADP [cytosol] + Phosphate [cytosol] + H+ [cytosol] + met-L-ala-L [cytosol]
   Genes: EGN32365.1 or EGN40401.1 or EPC05337.1 or EPC05270.1

85. nonpolar-amino-acid-transporting ATPase (rxn05168_c0), EC 3.6.3.22
   L-Valine [extracellular space] + H2O [cytosol] + ATP [cytosol] → ADP [cytosol] + Phosphate [cytosol] + H+ [cytosol] + L-Valine [cytosol]
   Genes: EGN37118.1 or EGN37117.1 or EGN37121.1 or EGN37119.1 or EGN37120.1

86. Dipeptide transport via ABC system (gly-asn) (rxn05546_c0), EC 3.A.1.5.-
   gly-asn-L [extracellular space] + H2O [cytosol] + ATP [cytosol] → gly-asn-L [cytosol] + ADP [cytosol] + Phosphate [cytosol] + H+ [cytosol]
   Genes: EGN32365.1 or EGN40401.1 or EPC05337.1 or EPC05270.1

87. Potassium uptake (rxn05206_c0), EC 1.A.1.-.-
   K+ [extracellular space] ⇌ K+ [cytosol]
   Genes: EGN40865.2

88. oligopeptide-transporting ATPase (rxn05543_c0), EC 3.6.3.23, 3.A.1.5.-
   Ala-His [extracellular space] + H2O [cytosol] + ATP [cytosol] → ADP [cytosol] + Phosphate [cytosol] + H+ [cytosol] + Ala-His [cytosol]
   Genes: EGN32365.1 or EGN40401.1 or EPC05337.1 or EPC05270.1

89. D-Glucose-ABC transport (rxn05147_c0), EC 7.5.2.-
   H2O [cytosol] + ATP [cytosol] + D-Glucose [extracellular space] → ADP [cytosol] + Phosphate [cytosol] + D-Glucose [cytosol] + H+ [cytosol]
   Genes: EGN32377.1

90. ATP phosphohydrolase (disaccharide-importing) (rxn18575_c0), EC 3.6.3.18
   H2O [cytosol] + ATP [cytosol] + Sucrose [extracellular space] → ADP [cytosol] + Phosphate [cytosol] + H+ [cytosol] + Sucrose [cytosol]
   Genes: EGN41475.1

91. 2-Aminoethylphosphonate transport via ABC system (rxn30453_c0)
   Ciliatine [extracellular space] + H2O [cytosol] + ATP [cytosol] → ADP [cytosol] + Phosphate [cytosol] + H+ [cytosol] + Ciliatine [cytosol]
   Genes: EGN33753.1 or EGN33752.1 or EGN33754.1

92. Adenosylcobalamin transport via ABC system (periplasm) (rxn08070_c0), EC 3.6.3.33
   Calomide [extracellular space] + H2O [cytosol] + ATP [cytosol] → ADP [cytosol] + Phosphate [cytosol] + H+ [cytosol] + Calomide [cytosol]
   Genes: EGN30513.1

93. D-alanyl-D-alanine (DalaDala) transport via ABC system (periplasm) (rxn08098_c0), EC 3.6.3.23
   Ala-Ala [extracellular space] + H2O [cytosol] + ATP [cytosol] → ADP [cytosol] + Phosphate [cytosol] + H+ [cytosol] + Ala-Ala [cytosol]
   Genes: EGN41082.1 or EGN41084.1 or EGN41889.1 or EGN32804.1 or EGN31965.2 or EGN32935.1 or EGN41083.1 or EGN32369.1 or EGN32805.1

94. H2Ot5 (rxn05319_c0)
   H2O [cytosol] → H2O [extracellular space]

95. ATP phosphohydrolase (ferric-ion-transporting) (rxn05195_c0), EC 3.6.3.30, 7.2.2.e
   fe3 [extracellular space] + H2O [cytosol] + ATP [cytosol] → fe3 [cytosol] + ADP [cytosol] + Phosphate [cytosol] + H+ [cytosol]

96. O2 transport via diffusion (rxn05468_c0)
   O2 [extracellular space] ⇌ O2 [cytosol]

97. CO2 transporter via diffusion (rxn05467_c0)
   CO2 [extracellular space] ⇌ CO2 [cytosol]

98. ADNt2r (rxn05318_c0)
   H+ [extracellular space] + Adenosine [extracellular space] → H+ [cytosol] + Adenosine [cytosol]

99. calcium transport in/out via proton antiporter (rxn05514_c0), EC 2.A.19.-.-
   Ca2+ [extracellular space] + H+ [cytosol] → Ca2+ [cytosol] + H+ [extracellular space]

100. Transport of 7,8-diaminononanoate, extracellular (rxn09689_c0)
   7-8-Diaminononanoate [cytosol] + H+ [cytosol] → H+ [extracellular space] + 7-8-Diaminononanoate [extracellular space]

101. Transport of deoxyadenosine, extracellular (rxn05317_c0)
   H+ [extracellular space] + Deoxyadenosine [extracellular space] → H+ [cytosol] + Deoxyadenosine [cytosol]

102. Dephospho-CoA transporter (rxn13781_c0)
   2 H+ [extracellular space] + Dephospho-CoA [extracellular space] → 2 H+ [cytosol] + Dephospho-CoA [cytosol]

103. Heme transport via ABC system (rxn05148_c0)
   H2O [cytosol] + ATP [cytosol] + Heme [extracellular space] → ADP [cytosol] + Phosphate [cytosol] + Heme [cytosol] + H+ [cytosol]

104. Thiamine transporter (rxn09657_c0)
   H+ [extracellular space] + Thiamin [extracellular space] → H+ [cytosol] + Thiamin [cytosol]

105. manganese transport in via proton symport (rxn05618_c0), EC 2.A.55.-.-
   Mn2+ [extracellular space] + H+ [extracellular space] → Mn2+ [cytosol] + H+ [cytosol]

106. folate transport via proton simport (rxn05255_c0)
   H+ [extracellular space] + Folate [extracellular space] → H+ [cytosol] + Folate [cytosol]

107. 1,2 diacylglycerol transport via flipping (periplasm to cytoplasm, n-C18:0) (rxn07917_c0)
   1,2-Diacyl-sn-glycerol dioctadecanoyl [extracellular space] → 1,2-Diacyl-sn-glycerol dioctadecanoyl [cytosol]

108. Reduced glutathione via ABC system (periplasm) (rxn08676_c0), EC 7.4.2.i
   H2O [cytosol] + ATP [cytosol] + GSH [extracellular space] → ADP [cytosol] + Phosphate [cytosol] + GSH [cytosol] + H+ [cytosol]

109. Chloride/proton antiport (rxn08233_c0)
   H+ [cytosol] + 2 Cl- [extracellular space] → H+ [extracellular space] + 2 Cl- [cytosol]

110. TRANS-RXNBWI-115525 (rxn29260_c0)
   H+ [cytosol] + fe3 [extracellular space] → H+ [extracellular space] + fe3 [cytosol]

111. Copper transport via ABC system (rxn10481_c0)
   Cu2+ [extracellular space] + H2O [cytosol] + ATP [cytosol] → Cu2+ [cytosol] + ADP [cytosol] + Phosphate [cytosol] + H+ [cytosol]
   Genes: EGN42039.1 or EGN35718.1 or EGN40193.1 or EGN38641.1

112. Copper-transporting ATPase (rxn05528_c0), EC 3.6.3.-, 3.6.3.4, 3.A.3.-.-
   H2O [cytosol] + ATP [cytosol] + Cu2+ [cytosol] → ADP [cytosol] + Phosphate [cytosol] + Cu2+ [extracellular space] + H+ [cytosol]
   Genes: EGN42039.1 or EGN35718.1 or EGN40193.1 or EGN38641.1

113. Cobalt-ABC transport (rxn05166_c0)
   Co2+ [extracellular space] + H2O [cytosol] + ATP [cytosol] → ADP [cytosol] + Phosphate [cytosol] + H+ [cytosol] + Co2+ [cytosol]
   Genes: EGN39464.1 or EGN39463.1 or EGN39466.1 or EGN39465.2

114. cobalt (Co+2) transport via diffusion (extracellular to periplasm) (rxn08241_c0)
   Co2+ [cytosol] ⇌ Co2+ [extracellular space]
   Genes: EGN32903.1 or EGN43180.1

115. monosaccharide-transporting ATPase (rxn05160_c0), EC 3.6.3.17
   D-Ribose [extracellular space] + H2O [cytosol] + ATP [cytosol] → ADP [cytosol] + Phosphate [cytosol] + H+ [cytosol] + D-Ribose [cytosol]
   Genes: EGN43521.1

116. D-ribose transport out via ABC system (rxn05644_c0), EC 3.A.1.2.-
   H2O [cytosol] + ATP [cytosol] + D-Ribose [cytosol] → ADP [cytosol] + Phosphate [cytosol] + H+ [cytosol] + D-Ribose [extracellular space]
   Genes: EGN43521.1

117. magnesium transport in/out via permease (no H+) (rxn05616_c0), EC 1.A.35.-.-
   Mg [cytosol] ⇌ Mg [extracellular space]
   Genes: EGN32903.1 or EGN43180.1

118. Mg2+-importing ATPase (rxn08924_c0), EC 3.6.3.2, 7.2.2.m
   H2O [cytosol] + ATP [cytosol] + Mg [extracellular space] → ADP [cytosol] + Phosphate [cytosol] + H+ [cytosol] + Mg [cytosol]

119. magnesium (Mg+2) transport in/out via proton antiport (periplasm) (rxn08921_c0)
   2 H+ [cytosol] + Mg [extracellular space] → 2 H+ [extracellular space] + Mg [cytosol]

120. cytochrome-aa oxidase (2 protons translocated) (rxn14424_c0)
   cytochrome-aa-red [cytosol] + 0.5 O2 [cytosol] + 4 H+ [cytosol] → cytochrome-aa-ox [cytosol] + H2O [cytosol] + 2 H+ [extracellular space]

121. cytochrome-aa reductase (menaquinol: 2 protons) (rxn14423_c0)
   Menaquinol 8 [cytosol] + cytochrome-aa-ox [cytosol] → 2 H+ [extracellular space] + Menaquinone 8 [cytosol] + cytochrome-aa-red [cytosol]